One subsystem of EMBL GEMs Mitsuokella multacida DSM 20544, a genome-scale metabolic model of Mitsuokella multacida DSM 20544: 3 reactions and 9 genes.
The model file names no subsystems; reactions are grouped by the subsystem or pathway that their identifiers have in BiGG, VMH, KEGG or MetaCyc, so a group may be only a fragment of its pathway.

1. Fumarate reductase / succinate dehydrogenase (irreversible) (periplasmic, membrane potential dissipating)
   Menaquinone 8 [cytosol] + Succinate [cytosol] + 2 H+ [periplasm] → Fumarate [cytosol] + 2 H+ [cytosol] + Menaquinol 8 [cytosol]
   Genes: MITSMUL_RS07370 and MITSMUL_RS07380 and WP_040636290.1

2. Inositol 2-dehydrogenase, EC 1.1.1.18
   Myo-Inositol + NAD+ → H+ + NADH + 2-Inosose  (cytosol)
   Genes: MITSMUL_RS07190 or WP_040636460.1

3. 2-ketoglutarate ferredoxin oxidoreductase
   2-Oxoglutarate + CoA + Ferredoxin (oxidized form 4:2) → CO2 + H+ + Succinyl-CoA + Ferredoxin (reduced form 4:2)  (cytosol)
   Genes: MITSMUL_RS11680 and MITSMUL_RS11685 and MITSMUL_RS11690 and MITSMUL_RS11695

Subsystem: Central Metabolism